Mus musculus (SchroederLabWSU/ecMMU1868-TPS): Transport, endoplasmic reticular (part 1 of 2)
Organism: Mus musculus
367 reactions and 16 genes.

reaction | equation | compartment | EC | gene rule | PMID
Transport of 12 Hydroxy Arachidonic Acid, Endoplasmatic Reticulum, Active Transport | 12 Hydroxy Arachidonic Acid [endoplasmic_reticulum] + Adenosine Triphosphate [endoplasmic_reticulum] + Water [endoplasmic_reticulum] → 12 Hydroxy Arachidonic Acid [cytoplasm] + Adenosine Diphosphate [endoplasmic_reticulum] + Proton [endoplasmic_reticulum] + Orthophosphate [endoplasmic_reticulum] | several | - | - | -
Transport of 18 Hydroxy Arachidonic Acid, Endoplasmatic Reticulum, Active Transport | 18 Hydroxy Arachidonic Acid [endoplasmic_reticulum] + Adenosine Triphosphate [endoplasmic_reticulum] + Water [endoplasmic_reticulum] → 18 Hydroxy Arachidonic Acid [cytoplasm] + Adenosine Diphosphate [endoplasmic_reticulum] + Proton [endoplasmic_reticulum] + Orthophosphate [endoplasmic_reticulum] | several | - | - | -
Transport of 5Alpha-Androstane-3, 17-Dione, Endoplasmatic Reticulum | 5Alpha-Androstane-3,17-Dione [endoplasmic_reticulum] + Adenosine Triphosphate [cytoplasm] + Water [cytoplasm] → Adenosine Diphosphate [cytoplasm] + 5Alpha-Androstane-3,17-Dione [cytoplasm] + Proton [cytoplasm] + Orthophosphate [cytoplasm] | several | - | - | -
ADP/ATP transporter, endoplasmic reticulum | Adenosine Diphosphate [endoplasmic_reticulum] + Adenosine Triphosphate [cytoplasm] → Adenosine Diphosphate [cytoplasm] + Adenosine Triphosphate [endoplasmic_reticulum] | several | 2.7.4.6 | - | -
ADP/ATP transporter, endoplasmic reticulum (reversible) | Adenosine Diphosphate [cytoplasm] + Adenosine Triphosphate [endoplasmic_reticulum] → Adenosine Diphosphate [endoplasmic_reticulum] + Adenosine Triphosphate [cytoplasm] | several | 2.7.4.6 | - | -
AMP/ATP transporter, endoplasmic reticulum | Adenosine Monophosphate [endoplasmic_reticulum] + Adenosine Triphosphate [cytoplasm] → Adenosine Monophosphate [cytoplasm] + Adenosine Triphosphate [endoplasmic_reticulum] | several | - | - | -
AMP/ATP transporter, endoplasmic reticulum (reversible) | Adenosine Monophosphate [cytoplasm] + Adenosine Triphosphate [endoplasmic_reticulum] → Adenosine Monophosphate [endoplasmic_reticulum] + Adenosine Triphosphate [cytoplasm] | several | - | - | -
Transport of 15(R)-HEPE, Endoplasmatic Reticulum, Active Transport | 15R-Hydroxy-5Z,8Z,11Z,13E,17Z-Eicosapentaenoic Acid [endoplasmic_reticulum] + Adenosine Triphosphate [endoplasmic_reticulum] + Water [endoplasmic_reticulum] → 15R-Hydroxy-5Z,8Z,11Z,13E,17Z-Eicosapentaenoic Acid [cytoplasm] + Adenosine Diphosphate [endoplasmic_reticulum] + Proton [endoplasmic_reticulum] + Orthophosphate [endoplasmic_reticulum] | several | - | - | -
CO2 endoplasmic reticular transport via diffusion | Carbon Dioxide [cytoplasm] → Carbon Dioxide [endoplasmic_reticulum] | several | - | - | -
CO2 endoplasmic reticular transport via diffusion (reversible) | Carbon Dioxide [endoplasmic_reticulum] → Carbon Dioxide [cytoplasm] | several | - | - | -
COA transporter, endoplasmic reticulum | Coenzyme A [cytoplasm] → Coenzyme A [endoplasmic_reticulum] | several | - | - | -
COA transporter, endoplasmic reticulum (reversible) | Coenzyme A [endoplasmic_reticulum] → Coenzyme A [cytoplasm] | several | - | - | -
Diacylglycerol ER export | Diglyceride [endoplasmic_reticulum] → Diglyceride [cytoplasm] | several | - | - | -
Dihydroceramide Transport, Endoplasmatic Reticulum | Dihydroceramide [cytoplasm] → Dihydroceramide [endoplasmic_reticulum] | several | - | - | -
Transport of Desmosterol, Endoplasmatic Reticulum, within Lipoproteins | Desmosterol [endoplasmic_reticulum] → Desmosterol [cytoplasm] | several | - | - | -
Transport of 16Alpha-Hydroxydehydroepiandrosterone, Endoplasmatic Reticulum | Adenosine Triphosphate [cytoplasm] + 16Alpha-Hydroxydehydroepiandrosterone [endoplasmic_reticulum] + Water [cytoplasm] → Adenosine Diphosphate [cytoplasm] + 16Alpha-Hydroxydehydroepiandrosterone [cytoplasm] + Proton [cytoplasm] + Orthophosphate [cytoplasm] | several | - | - | -
FADH2 transporter, endoplasmic reticulum | Flavin Adenine Dinucleotide Reduced [cytoplasm] → Flavin Adenine Dinucleotide Reduced [endoplasmic_reticulum] | several | - | - | -
FAD transporter, endoplasmic reticulum | Flavin Adenine Dinucleotide Oxidized [endoplasmic_reticulum] → Flavin Adenine Dinucleotide Oxidized [cytoplasm] | several | - | - | -
Glucosaminyl-acylphosphatidylinositol ER flippase | Glucosaminyl-Acylphosphatidylinositol [cytoplasm] → Glucosaminyl-Acylphosphatidylinositol [endoplasmic_reticulum] | several | - | - | -
Glucuronate endoplasmic reticular transport | D-Glucuronate [cytoplasm] → D-Glucuronate [endoplasmic_reticulum] | several | - | - | -
Gulonolactone endoplasmic reticular transport | L-Gulono-1,4-Lactone [cytoplasm] → L-Gulono-1,4-Lactone [endoplasmic_reticulum] | several | - | - | -
L-gulonate endoplasmic reticular export | L-Gulonate [endoplasmic_reticulum] → L-Gulonate [cytoplasm] | several | - | - | -
H2O endoplasmic reticulum transport | Water [cytoplasm] → Water [endoplasmic_reticulum] | several | - | - | -
H2O endoplasmic reticulum transport (reversible) | Water [endoplasmic_reticulum] → Water [cytoplasm] | several | - | - | -
Transport of Cholesterol-Ester-Palm, Endoplasmatic Reticulum, within Lipoproteins | Cholest-5-En-3Beta-Yl Hexadecanoate [endoplasmic_reticulum] → Cholest-5-En-3Beta-Yl Hexadecanoate [cytoplasm] | several | - | - | -
HMR 0966 | 5-Hydroxyeicosatetraenoate [cytoplasm] → 5-Hydroxyeicosatetraenoate [endoplasmic_reticulum] | several | - | - | -
HMR 7257 | Dolichyl Phosphate [endoplasmic_reticulum] → Dolichyl Phosphate [cytoplasm] | several | - | - | -
HMR 9625 | 1,2-Diacylglycerol-Ld-Pe-Pool [endoplasmic_reticulum] → 1,2-Diacylglycerol-Ld-Pe-Pool [cytoplasm] | several | - | - | -
H transporter, endoplasmic reticulum | Proton [cytoplasm] → Proton [endoplasmic_reticulum] | several | - | - | -
H transporter, endoplasmic reticulum (reversible) | Proton [endoplasmic_reticulum] → Proton [cytoplasm] | several | - | - | -
Transport of Lanosterol, Endoplasmic Reticulum | Lanosterol [endoplasmic_reticulum] → Lanosterol [cytoplasm] | several | - | - | -
NADH transporter, endoplasmic reticulum | Nicotinamide Adenine Dinucleotide - Reduced [cytoplasm] → Nicotinamide Adenine Dinucleotide - Reduced [endoplasmic_reticulum] | several | - | - | -
NADPH transporter, endoplasmic reticulum | Nicotinamide Adenine Dinucleotide Phosphate - Reduced [cytoplasm] → Nicotinamide Adenine Dinucleotide Phosphate - Reduced [endoplasmic_reticulum] | several | - | - | -
NADP transporter, endoplasmic reticulum | Nicotinamide Adenine Dinucleotide Phosphate [endoplasmic_reticulum] → Nicotinamide Adenine Dinucleotide Phosphate [cytoplasm] | several | - | - | -
NAD transporter, endoplasmic reticulum | Nicotinamide Adenine Dinucleotide [endoplasmic_reticulum] → Nicotinamide Adenine Dinucleotide [cytoplasm] | several | - | - | -
Ammonia Er Transport, Diffusion | Ammonium [cytoplasm] → Ammonium [endoplasmic_reticulum] | several | - | - | -
Ammonia Er Transport, Diffusion (reversible) | Ammonium [endoplasmic_reticulum] → Ammonium [cytoplasm] | several | - | - | -
O2  transport  endoplasmic reticulum | Oxygen [cytoplasm] → Oxygen [endoplasmic_reticulum] | several | - | - | -
O2  transport  endoplasmic reticulum (reversible) | Oxygen [endoplasmic_reticulum] → Oxygen [cytoplasm] | several | - | - | -
Phytoceramide Transport, Endoplasmatic Reticulum | Phytoceramide [cytoplasm] → Phytoceramide [endoplasmic_reticulum] | several | - | - | -
Phytosphingosine Transport, from Er to Cytosol (Flippase?) | Phytosphingosine [endoplasmic_reticulum] → Phytosphingosine [cytoplasm] | several | - | - | -
Phosphate transport, endoplasmic reticulum | Orthophosphate [endoplasmic_reticulum] → Orthophosphate [cytoplasm] | several | - | Slc37a4 | -
Phosphate transport, endoplasmic reticulum (reversible) | Orthophosphate [cytoplasm] → Orthophosphate [endoplasmic_reticulum] | several | - | Slc37a4 | -
Diphosphate transporter, endoplasmic reticulum | Diphosphate [cytoplasm] → Diphosphate [endoplasmic_reticulum] | several | - | - | -
Diphosphate transporter, endoplasmic reticulum (reversible) | Diphosphate [endoplasmic_reticulum] → Diphosphate [cytoplasm] | several | - | - | -
Retinoyl glucuronide efflux (13-cis) from ER | 13-Cis-Retinoyl Glucuronide [endoplasmic_reticulum] → 13-Cis-Retinoyl Glucuronide [cytoplasm] | several | - | - | -
Retinoyl glucuronide efflux (13-cis) | 13-Cis-Retinoyl Glucuronide [cytoplasm] → 13-Cis-Retinoyl Glucuronide [extracellular] | several | - | - | -
Retinoyl glucuronide efflux from ER | Retinoyl Glucuronide [endoplasmic_reticulum] → Retinoyl Glucuronide [cytoplasm] | several | - | - | -
Retinoic acid transport in ER | All-Trans-Retinoate [cytoplasm] → All-Trans-Retinoate [endoplasmic_reticulum] | several | - | - | -
Retinoic acid transport in ER (13-cis) | 13-Cis-Retinoate [cytoplasm] → 13-Cis-Retinoate [endoplasmic_reticulum] | several | - | - | -
Squalene endoplamic reticular transport | Squalene [endoplasmic_reticulum] → Squalene [cytoplasm] | several | - | - | -
UDPgalactose Transport, Endoplasmatic Reticulum | Uridine-5'-Diphosphate-D-Galactose [cytoplasm] → Uridine-5'-Diphosphate-D-Galactose [endoplasmic_reticulum] | several | - | - | -
Transport of W-Hydroxyl Arachidonic Acid, Intracellular | Adenosine Triphosphate [endoplasmic_reticulum] + Water [endoplasmic_reticulum] + W-Hydroxyl Arachidonic Acid [endoplasmic_reticulum] → Adenosine Diphosphate [endoplasmic_reticulum] + Proton [endoplasmic_reticulum] + Orthophosphate [endoplasmic_reticulum] + W-Hydroxyl Arachidonic Acid [cytoplasm] | several | - | - | -
Transport of (24S)-24-Hydroxycholesterol, Endoplasmatic Reticulum, within Lipoproteins | (24S)-24-Hydroxycholesterol [endoplasmic_reticulum] → (24S)-24-Hydroxycholesterol [cytoplasm] | several | - | - | -
Transport of 25-Hydroxycholesterol, Endoplasmatic Reticulum, within Lipoproteins | 25-Hydroxycholesterol [endoplasmic_reticulum] → 25-Hydroxycholesterol [cytoplasm] | several | - | - | -
Transport reaction | Myo-Inositol [cytoplasm] → Myo-Inositol [endoplasmic_reticulum] | several | - | - | -
Transport reaction | Arachidonate [lysosome] → Arachidonate [endoplasmic_reticulum] | several | - | - | -
Intracellular transport (reversible) | Arachidonate [endoplasmic_reticulum] → Arachidonate [cytoplasm] | several | - | - | -
Intracellular transport | Arachidonate [cytoplasm] → Arachidonate [endoplasmic_reticulum] | several | - | - | -
Utilized transport (reversible) | Arachidonate [endoplasmic_reticulum] + L-Carnitine [cytoplasm] → Arachidonate [cytoplasm] + L-Carnitine [endoplasmic_reticulum] | several | - | - | -
Utilized transport | Arachidonate [cytoplasm] + L-Carnitine [endoplasmic_reticulum] → Arachidonate [endoplasmic_reticulum] + L-Carnitine [cytoplasm] | several | - | - | -
HMR 2817 | L-Carnitine [cytoplasm] + O-Octadecanoyl-R-Carnitine [endoplasmic_reticulum] → L-Carnitine [endoplasmic_reticulum] + O-Octadecanoyl-R-Carnitine [cytoplasm] | several | - | Slc22a5 | -
HMR 2817 (reversible) | L-Carnitine [endoplasmic_reticulum] + O-Octadecanoyl-R-Carnitine [cytoplasm] → L-Carnitine [cytoplasm] + O-Octadecanoyl-R-Carnitine [endoplasmic_reticulum] | several | - | Slc22a5 | -
HMR 2821 | L-Carnitine [cytoplasm] + L-Oleoylcarnitine [endoplasmic_reticulum] → L-Carnitine [endoplasmic_reticulum] + L-Oleoylcarnitine [cytoplasm] | several | - | Slc22a5 | -
Carnitine O-Acetyltransferase (reversible) | L-Carnitine + Stearoyl Coenzyme A (N-C18:0 Coenzyme A) → Coenzyme A + O-Octadecanoyl-R-Carnitine | endoplasmic_reticulum | - | Crat | -
Carnitine O-Acetyltransferase | Coenzyme A + O-Octadecanoyl-R-Carnitine → L-Carnitine + Stearoyl Coenzyme A (N-C18:0 Coenzyme A) | endoplasmic_reticulum | - | Crat | -
HMR 2821 (reversible) | L-Carnitine [endoplasmic_reticulum] + L-Oleoylcarnitine [cytoplasm] → L-Carnitine [cytoplasm] + L-Oleoylcarnitine [endoplasmic_reticulum] | several | - | Slc22a5 | -
HMR 2851 | Docosanoylcarnitine [endoplasmic_reticulum] + L-Carnitine [cytoplasm] → Docosanoylcarnitine [cytoplasm] + L-Carnitine [endoplasmic_reticulum] | several | - | Slc22a5 | -
HMR 2851 (reversible) | Docosanoylcarnitine [cytoplasm] + L-Carnitine [endoplasmic_reticulum] → Docosanoylcarnitine [endoplasmic_reticulum] + L-Carnitine [cytoplasm] | several | - | Slc22a5 | -
Carnitine O-Acetyltransferase | Docosanoylcarnitine + Coenzyme A → L-Carnitine + Docosanoyl Coenzyme A | endoplasmic_reticulum | - | Crat | -
Carnitine O-Acetyltransferase (reversible) | L-Carnitine + Octadecenoyl Coenzyme A (N-C18:1 Coenzyme A) → Coenzyme A + L-Oleoylcarnitine | endoplasmic_reticulum | - | Crat | -
Carnitine O-Acetyltransferase | Coenzyme A + L-Oleoylcarnitine → L-Carnitine + Octadecenoyl Coenzyme A (N-C18:1 Coenzyme A) | endoplasmic_reticulum | - | Crat | -
Carnitine O-Acetyltransferase (reversible) | L-Carnitine + Docosanoyl Coenzyme A → Docosanoylcarnitine + Coenzyme A | endoplasmic_reticulum | - | Crat | -
HMR 2857 (reversible) | Octadecatrienoylcarnitine [cytoplasm] + L-Carnitine [endoplasmic_reticulum] → Octadecatrienoylcarnitine [endoplasmic_reticulum] + L-Carnitine [cytoplasm] | several | - | Slc22a5 | -
HMR 2857 | Octadecatrienoylcarnitine [endoplasmic_reticulum] + L-Carnitine [cytoplasm] → Octadecatrienoylcarnitine [cytoplasm] + L-Carnitine [endoplasmic_reticulum] | several | - | Slc22a5 | -
Carnitine O-Acetyltransferase (reversible) | L-Carnitine + Alpha-Linolenoyl Coenzyme A → Octadecatrienoylcarnitine + Coenzyme A | endoplasmic_reticulum | - | Crat | -
Carnitine O-Acetyltransferase | Octadecatrienoylcarnitine + Coenzyme A → L-Carnitine + Alpha-Linolenoyl Coenzyme A | endoplasmic_reticulum | - | Crat | -
HMR 2861 | L-Carnitine [endoplasmic_reticulum] + 6Z,9Z,12Z,15Z-Octadecatetraenoylcarnitine [cytoplasm] → L-Carnitine [cytoplasm] + 6Z,9Z,12Z,15Z-Octadecatetraenoylcarnitine [endoplasmic_reticulum] | several | - | Slc22a5 | -
HMR 2861 (reversible) | L-Carnitine [cytoplasm] + 6Z,9Z,12Z,15Z-Octadecatetraenoylcarnitine [endoplasmic_reticulum] → L-Carnitine [endoplasmic_reticulum] + 6Z,9Z,12Z,15Z-Octadecatetraenoylcarnitine [cytoplasm] | several | - | Slc22a5 | -
Carnitine O-Acetyltransferase | L-Carnitine + Stearidonoyl Coenzyme A → Coenzyme A + 6Z,9Z,12Z,15Z-Octadecatetraenoylcarnitine | endoplasmic_reticulum | - | Crat | -
Carnitine O-Acetyltransferase (reversible) | Coenzyme A + 6Z,9Z,12Z,15Z-Octadecatetraenoylcarnitine → L-Carnitine + Stearidonoyl Coenzyme A | endoplasmic_reticulum | - | Crat | -
HMR 2865 | L-Carnitine [endoplasmic_reticulum] + 5Z,8Z,11Z,14Z,17Z-Eicosapentaenoylcarnitine [cytoplasm] → L-Carnitine [cytoplasm] + 5Z,8Z,11Z,14Z,17Z-Eicosapentaenoylcarnitine [endoplasmic_reticulum] | several | - | Slc22a5 | -
HMR 2865 (reversible) | L-Carnitine [cytoplasm] + 5Z,8Z,11Z,14Z,17Z-Eicosapentaenoylcarnitine [endoplasmic_reticulum] → L-Carnitine [endoplasmic_reticulum] + 5Z,8Z,11Z,14Z,17Z-Eicosapentaenoylcarnitine [cytoplasm] | several | - | Slc22a5 | -
Carnitine O-Acetyltransferase | L-Carnitine + Eicosa-5,8,11,14,17-All-Cis-Pentaenoyl Coenzyme A → Coenzyme A + 5Z,8Z,11Z,14Z,17Z-Eicosapentaenoylcarnitine | endoplasmic_reticulum | - | Crat | -
Carnitine O-Acetyltransferase (reversible) | Coenzyme A + 5Z,8Z,11Z,14Z,17Z-Eicosapentaenoylcarnitine → L-Carnitine + Eicosa-5,8,11,14,17-All-Cis-Pentaenoyl Coenzyme A | endoplasmic_reticulum | - | Crat | -
HMR 2884 (reversible) | L-Carnitine [endoplasmic_reticulum] + Gamma-Linolenoylcarnitine [cytoplasm] → L-Carnitine [cytoplasm] + Gamma-Linolenoylcarnitine [endoplasmic_reticulum] | several | - | Slc22a5 | -
HMR 2884 | L-Carnitine [cytoplasm] + Gamma-Linolenoylcarnitine [endoplasmic_reticulum] → L-Carnitine [endoplasmic_reticulum] + Gamma-Linolenoylcarnitine [cytoplasm] | several | - | Slc22a5 | -
Carnitine O-Acetyltransferase (reversible) | L-Carnitine + Gamma-Linolenoyl Coenzyme A → Coenzyme A + Gamma-Linolenoylcarnitine | endoplasmic_reticulum | - | Crat | -
Carnitine O-Acetyltransferase | Coenzyme A + Gamma-Linolenoylcarnitine → L-Carnitine + Gamma-Linolenoyl Coenzyme A | endoplasmic_reticulum | - | Crat | -
HMR 2888 (reversible) | L-Carnitine [endoplasmic_reticulum] + 8Z,11Z,14Z-Eicosatrienoylcarnitine [cytoplasm] → L-Carnitine [cytoplasm] + 8Z,11Z,14Z-Eicosatrienoylcarnitine [endoplasmic_reticulum] | several | - | Slc22a5 | -
HMR 2888 | L-Carnitine [cytoplasm] + 8Z,11Z,14Z-Eicosatrienoylcarnitine [endoplasmic_reticulum] → L-Carnitine [endoplasmic_reticulum] + 8Z,11Z,14Z-Eicosatrienoylcarnitine [cytoplasm] | several | - | Slc22a5 | -
Carnitine O-Acetyltransferase (reversible) | L-Carnitine + Dihomo-Gamma-Linolenyl Coenzyme A → Coenzyme A + 8Z,11Z,14Z-Eicosatrienoylcarnitine | endoplasmic_reticulum | - | Crat | -
Carnitine O-Acetyltransferase | Coenzyme A + 8Z,11Z,14Z-Eicosatrienoylcarnitine → L-Carnitine + Dihomo-Gamma-Linolenyl Coenzyme A | endoplasmic_reticulum | - | Crat | -
Active transport (reversible) | L-Carnitine [endoplasmic_reticulum] → L-Carnitine [cytoplasm] | several | - | - | -
Active transport | L-Carnitine [cytoplasm] → L-Carnitine [endoplasmic_reticulum] | several | - | - | -
Mitochondrial Carrier (MC) TCDB:2.A.29.8.3 (reversible) | O-Acetylcarnitine [cytoplasm] + L-Carnitine [endoplasmic_reticulum] → O-Acetylcarnitine [endoplasmic_reticulum] + L-Carnitine [cytoplasm] | several | - | Slc25a20 | -
Mitochondrial Carrier (MC) TCDB:2.A.29.8.3 | O-Acetylcarnitine [endoplasmic_reticulum] + L-Carnitine [cytoplasm] → O-Acetylcarnitine [cytoplasm] + L-Carnitine [endoplasmic_reticulum] | several | - | Slc25a20 | -
Facilitated diffusion (reversible) | L-Carnitine [endoplasmic_reticulum] + L-Palmitoylcarnitine [cytoplasm] → L-Carnitine [cytoplasm] + L-Palmitoylcarnitine [endoplasmic_reticulum] | several | - | - | -
Facilitated diffusion | L-Carnitine [cytoplasm] + L-Palmitoylcarnitine [endoplasmic_reticulum] → L-Carnitine [endoplasmic_reticulum] + L-Palmitoylcarnitine [cytoplasm] | several | - | - | -
Utilized transport | L-Carnitine [endoplasmic_reticulum] + Hexadecanoate (N-C16:0) [cytoplasm] → L-Carnitine [cytoplasm] + Hexadecanoate (N-C16:0) [endoplasmic_reticulum] | several | - | - | -
Facilitated diffusion | L-Carnitine [cytoplasm] + Palmitoleoyl-Carnitine [endoplasmic_reticulum] → L-Carnitine [endoplasmic_reticulum] + Palmitoleoyl-Carnitine [cytoplasm] | several | - | - | -
Utilized transport | L-Carnitine [endoplasmic_reticulum] + Octadecenoate (N-C18:1) [cytoplasm] → L-Carnitine [cytoplasm] + Octadecenoate (N-C18:1) [endoplasmic_reticulum] | several | - | - | -
Facilitated diffusion | L-Carnitine [cytoplasm] + Linoleyl Carnitine [endoplasmic_reticulum] → L-Carnitine [endoplasmic_reticulum] + Linoleyl Carnitine [cytoplasm] | several | - | - | -
Utilized transport | L-Carnitine [endoplasmic_reticulum] + Stearidonic Acid C18:4, N-3 [cytoplasm] → L-Carnitine [cytoplasm] + Stearidonic Acid C18:4, N-3 [endoplasmic_reticulum] | several | - | - | -
Utilized transport (reversible) | L-Carnitine [cytoplasm] + Hexadecanoate (N-C16:0) [endoplasmic_reticulum] → L-Carnitine [endoplasmic_reticulum] + Hexadecanoate (N-C16:0) [cytoplasm] | several | - | - | -
Utilized transport | L-Carnitine [endoplasmic_reticulum] + Linoleate [cytoplasm] → L-Carnitine [cytoplasm] + Linoleate [endoplasmic_reticulum] | several | - | - | -
Utilized transport (reversible) | L-Carnitine [cytoplasm] + Octadecenoate (N-C18:1) [endoplasmic_reticulum] → L-Carnitine [endoplasmic_reticulum] + Octadecenoate (N-C18:1) [cytoplasm] | several | - | - | -
Utilized transport | L-Carnitine [endoplasmic_reticulum] + Hexadecenoate (N-C16:1) [cytoplasm] → L-Carnitine [cytoplasm] + Hexadecenoate (N-C16:1) [endoplasmic_reticulum] | several | - | - | -
Utilized transport (reversible) | L-Carnitine [cytoplasm] + Stearidonic Acid C18:4, N-3 [endoplasmic_reticulum] → L-Carnitine [endoplasmic_reticulum] + Stearidonic Acid C18:4, N-3 [cytoplasm] | several | - | - | -
Utilized transport (reversible) | L-Carnitine [cytoplasm] + Linoleate [endoplasmic_reticulum] → L-Carnitine [endoplasmic_reticulum] + Linoleate [cytoplasm] | several | - | - | -
Utilized transport | L-Carnitine [cytoplasm] + Gamma-Linolenate [endoplasmic_reticulum] → L-Carnitine [endoplasmic_reticulum] + Gamma-Linolenate [cytoplasm] | several | - | - | -
Utilized transport | L-Carnitine [cytoplasm] + Alpha-Linolenate [endoplasmic_reticulum] → L-Carnitine [endoplasmic_reticulum] + Alpha-Linolenate [cytoplasm] | several | - | - | -
Utilized transport (reversible) | L-Carnitine [cytoplasm] + Hexadecenoate (N-C16:1) [endoplasmic_reticulum] → L-Carnitine [endoplasmic_reticulum] + Hexadecenoate (N-C16:1) [cytoplasm] | several | - | - | -
Utilized transport | L-Carnitine [cytoplasm] + Dihomo-Gamma-Linolenate [endoplasmic_reticulum] → L-Carnitine [endoplasmic_reticulum] + Dihomo-Gamma-Linolenate [cytoplasm] | several | - | - | -
Transport of octadecenoyl coA into the enterocytes | 2 Octadecenoate (N-C18:1) [cytoplasm] → 2 Octadecenoate (N-C18:1) [endoplasmic_reticulum] | several | - | Fabp1 | -
Transport of octadecenoyl coA into the enterocytes (reversible) | 2 Octadecenoate (N-C18:1) [endoplasmic_reticulum] → 2 Octadecenoate (N-C18:1) [cytoplasm] | several | - | Fabp1 | -
Palmitate ER export | Hexadecanoate (N-C16:0) [endoplasmic_reticulum] → Hexadecanoate (N-C16:0) [cytoplasm] | several | - | - | -
Utilized transport (reversible) | Dihomo-Gamma-Linolenyl Coenzyme A [endoplasmic_reticulum] → Dihomo-Gamma-Linolenyl Coenzyme A [cytoplasm] | several | - | - | -
Utilized transport | Dihomo-Gamma-Linolenyl Coenzyme A [cytoplasm] → Dihomo-Gamma-Linolenyl Coenzyme A [endoplasmic_reticulum] | several | - | - | -
Utilized transport (reversible) | Gamma-Linolenoyl Coenzyme A [endoplasmic_reticulum] → Gamma-Linolenoyl Coenzyme A [cytoplasm] | several | - | - | -
Utilized transport | Gamma-Linolenoyl Coenzyme A [cytoplasm] → Gamma-Linolenoyl Coenzyme A [endoplasmic_reticulum] | several | - | - | -
Transport Reaction | Hexadecanoate (N-C16:0) [lysosome] → Hexadecanoate (N-C16:0) [endoplasmic_reticulum] | several | - | - | -
Postulated transport reaction | N-Acetyl-D-Mannosamine [endoplasmic_reticulum] → N-Acetyl-D-Mannosamine [extracellular] | several | - | - | -
Solute carrier family 27 (fatty acid transporter), member 5 TCDB:4.C.1.1.5 TCDB:4.C.1.1.8 | Stearidonic Acid C18:4, N-3 [lysosome] → Stearidonic Acid C18:4, N-3 [endoplasmic_reticulum] | several | - | Slc27a5 | -
Transport reaction | 3Alpha,7Alpha-Dihydroxy-5Beta-Cholestanate [cytoplasm] → 3Alpha,7Alpha-Dihydroxy-5Beta-Cholestanate [endoplasmic_reticulum] | several | - | - | -
Transport reaction | 3Alpha,7Alpha,12Alpha-Trihydroxy-5Beta-Cholestanoate [cytoplasm] → 3Alpha,7Alpha,12Alpha-Trihydroxy-5Beta-Cholestanoate [endoplasmic_reticulum] | several | - | - | -
Vesicular transport | Hexadecenoate (N-C16:1) [lysosome] → Hexadecenoate (N-C16:1) [endoplasmic_reticulum] | several | - | - | -
ATP-binding Cassette (ABC) TCDB:3.A.1.208.8 | Sulfotaurolithocholate [cytoplasm] + Adenosine Triphosphate [cytoplasm] + Water [cytoplasm] → Sulfotaurolithocholate [extracellular] + Adenosine Diphosphate [cytoplasm] + Proton [cytoplasm] + Orthophosphate [cytoplasm] | several | - | Abcc1 | -
Utilized transport | Sodium [cytoplasm] + Orthophosphate [cytoplasm] → Sodium [endoplasmic_reticulum] + Orthophosphate [endoplasmic_reticulum] | several | - | - | -
Utilized transport (reversible) | Sodium [endoplasmic_reticulum] + Orthophosphate [endoplasmic_reticulum] → Sodium [cytoplasm] + Orthophosphate [cytoplasm] | several | - | - | -
Utilized transport | Orthophosphate [endoplasmic_reticulum] + Diphosphate [cytoplasm] → Orthophosphate [cytoplasm] + Diphosphate [endoplasmic_reticulum] | several | - | - | -
Utilized transport (reversible) | Orthophosphate [cytoplasm] + Diphosphate [endoplasmic_reticulum] → Orthophosphate [endoplasmic_reticulum] + Diphosphate [cytoplasm] | several | - | - | -
11-deoxycortisol intracellular transport | 11-Deoxycortisol [cytoplasm] → 11-Deoxycortisol [endoplasmic_reticulum] | several | - | - | -
11-deoxycortisol intracellular transport (reversible) | 11-Deoxycortisol [endoplasmic_reticulum] → 11-Deoxycortisol [cytoplasm] | several | - | - | -
11-deoxycorticosterone intracellular transport | 11-Deoxycorticosterone [cytoplasm] → 11-Deoxycorticosterone [endoplasmic_reticulum] | several | - | - | -
11-deoxycorticosterone intracellular transport (reversible) | 11-Deoxycorticosterone [endoplasmic_reticulum] → 11-Deoxycorticosterone [cytoplasm] | several | - | - | -
Glucuronidated compound transport | 5Alpha-Dihydrotestosterone Glucuronide [cytoplasm] → 5Alpha-Dihydrotestosterone Glucuronide [endoplasmic_reticulum] | several | - | - | -
Glucuronidated compound transport (reversible) | 5Alpha-Dihydrotestosterone Glucuronide [endoplasmic_reticulum] → 5Alpha-Dihydrotestosterone Glucuronide [cytoplasm] | several | - | - | -
5 alpha dihydrotesterone intracellular transport | 17Beta-Hydroxy-5Alpha-Androstan-3-One [endoplasmic_reticulum] → 17Beta-Hydroxy-5Alpha-Androstan-3-One [cytoplasm] | several | - | - | -
5 alpha dihydrotesterone intracellular transport (reversible) | 17Beta-Hydroxy-5Alpha-Androstan-3-One [cytoplasm] → 17Beta-Hydroxy-5Alpha-Androstan-3-One [endoplasmic_reticulum] | several | - | - | -
Hydroxylated testosterone transport | 6-Beta-Hydroxy Testosterone [cytoplasm] → 6-Beta-Hydroxy Testosterone [endoplasmic_reticulum] | several | - | - | -
Hydroxylated testosterone transport (reversible) | 6-Beta-Hydroxy Testosterone [endoplasmic_reticulum] → 6-Beta-Hydroxy Testosterone [cytoplasm] | several | - | - | -
Cholesterol precursor intracellular transport | Cholesta-5,7-Dien-3Beta-Ol [endoplasmic_reticulum] → Cholesta-5,7-Dien-3Beta-Ol [cytoplasm] | several | - | - | -
Cholesterol precursor intracellular transport (reversible) | Cholesta-5,7-Dien-3Beta-Ol [cytoplasm] → Cholesta-5,7-Dien-3Beta-Ol [endoplasmic_reticulum] | several | - | - | -
Acetaldehyde reversible transport (ER) | Acetaldehyde [endoplasmic_reticulum] → Acetaldehyde [cytoplasm] | several | - | - | -
Acetaldehyde reversible transport (ER) (reversible) | Acetaldehyde [cytoplasm] → Acetaldehyde [endoplasmic_reticulum] | several | - | - | -
Acetyl-coa transport | Acetyl Coenzyme A [cytoplasm] → Acetyl Coenzyme A [endoplasmic_reticulum] | several | - | Slc33a1 | -
Acetyl-coa transport (reversible) | Acetyl Coenzyme A [endoplasmic_reticulum] → Acetyl Coenzyme A [cytoplasm] | several | - | Slc33a1 | -
Glucuronidated compound transport | 3Alpha-Hydroxy-5Beta-Androstan-17-One 3-Glucosiduronic Acid [cytoplasm] → 3Alpha-Hydroxy-5Beta-Androstan-17-One 3-Glucosiduronic Acid [endoplasmic_reticulum] | several | - | - | -
Glucuronidated compound transport (reversible) | 3Alpha-Hydroxy-5Beta-Androstan-17-One 3-Glucosiduronic Acid [endoplasmic_reticulum] → 3Alpha-Hydroxy-5Beta-Androstan-17-One 3-Glucosiduronic Acid [cytoplasm] | several | - | - | -
Transport of 3Alpha-Hydroxy-5Beta-Androstan-17-One, Endoplasmatic Reticulum | 3Alpha-Hydroxy-5Beta-Androstan-17-One [endoplasmic_reticulum] + Adenosine Triphosphate [cytoplasm] + Water [cytoplasm] → Adenosine Diphosphate [cytoplasm] + 3Alpha-Hydroxy-5Beta-Androstan-17-One [cytoplasm] + Proton [cytoplasm] + Orthophosphate [cytoplasm] | several | - | - | -
HMR 9177 | 3Alpha-Hydroxy-5Beta-Androstan-17-One [cytoplasm] → 3Alpha-Hydroxy-5Beta-Androstan-17-One [endoplasmic_reticulum] | several | - | - | -
HMR 9177 (reversible) | 3Alpha-Hydroxy-5Beta-Androstan-17-One [endoplasmic_reticulum] → 3Alpha-Hydroxy-5Beta-Androstan-17-One [cytoplasm] | several | - | - | -
S-Adenosyl-L-homocysteine intracellular diffusion | S-Adenosyl-L-Homocysteine [cytoplasm] → S-Adenosyl-L-Homocysteine [endoplasmic_reticulum] | several | - | - | -
S-Adenosyl-L-homocysteine intracellular diffusion (reversible) | S-Adenosyl-L-Homocysteine [endoplasmic_reticulum] → S-Adenosyl-L-Homocysteine [cytoplasm] | several | - | - | -
S-Adenosyl-L-methionine intracellular diffusion | S-Adenosyl-L-Methionine [cytoplasm] → S-Adenosyl-L-Methionine [endoplasmic_reticulum] | several | - | - | -
S-Adenosyl-L-methionine intracellular diffusion (reversible) | S-Adenosyl-L-Methionine [endoplasmic_reticulum] → S-Adenosyl-L-Methionine [cytoplasm] | several | - | - | -
Glucuronidated compound transport (ER) | Androsterone 3-Glucosiduronic Acid [cytoplasm] → Androsterone 3-Glucosiduronic Acid [endoplasmic_reticulum] | several | - | - | -
Glucuronidated compound transport (ER) (reversible) | Androsterone 3-Glucosiduronic Acid [endoplasmic_reticulum] → Androsterone 3-Glucosiduronic Acid [cytoplasm] | several | - | - | -
Androsterone intracellular transport | Androsterone [endoplasmic_reticulum] → Androsterone [cytoplasm] | several | - | - | -
Androsterone intracellular transport (reversible) | Androsterone [cytoplasm] → Androsterone [endoplasmic_reticulum] | several | - | - | -
Glucuronidated compound transport | Bis(Beta-Glucosyluronate)Bilirubin [cytoplasm] → Bis(Beta-Glucosyluronate)Bilirubin [endoplasmic_reticulum] | several | - | - | -
Glucuronidated compound transport (reversible) | Bis(Beta-Glucosyluronate)Bilirubin [endoplasmic_reticulum] → Bis(Beta-Glucosyluronate)Bilirubin [cytoplasm] | several | - | - | -
Glucuronidated compound transport | Mono(Glucosyluronic Acid)Bilirubin [cytoplasm] → Mono(Glucosyluronic Acid)Bilirubin [endoplasmic_reticulum] | several | - | - | -
Glucuronidated compound transport (reversible) | Mono(Glucosyluronic Acid)Bilirubin [endoplasmic_reticulum] → Mono(Glucosyluronic Acid)Bilirubin [cytoplasm] | several | - | - | -
Lipid, flip-flop intracellular transport | Bilirubin [cytoplasm] → Bilirubin [endoplasmic_reticulum] | several | - | - | -
Lipid, flip-flop intracellular transport (reversible) | Bilirubin [endoplasmic_reticulum] → Bilirubin [cytoplasm] | several | - | - | -
Resistance-Nodulation-Cell Division (RND) TCDB:2.A.65.1.1 | Bilirubin [cytoplasm] + Sodium [cytoplasm] → Bilirubin [endoplasmic_reticulum] + Sodium [endoplasmic_reticulum] | several | - | Cp | -
Resistance-Nodulation-Cell Division (RND) TCDB:2.A.65.1.1 (reversible) | Bilirubin [endoplasmic_reticulum] + Sodium [endoplasmic_reticulum] → Bilirubin [cytoplasm] + Sodium [cytoplasm] | several | - | Cp | -
Benzene transporter, endoplasmic reticulum | Benzoate [cytoplasm] → Benzoate [endoplasmic_reticulum] | several | - | - | -
Benzene transporter, endoplasmic reticulum (reversible) | Benzoate [endoplasmic_reticulum] → Benzoate [cytoplasm] | several | - | - | -
Transport of Lithocholate, Intracellular | Lithocholate [endoplasmic_reticulum] → Lithocholate [cytoplasm] | several | - | - | -
Transport of Lithocholate, Intracellular (reversible) | Lithocholate [cytoplasm] → Lithocholate [endoplasmic_reticulum] | several | - | - | -